2702.98 (emmamglass/Gardnerella_Pangenome): Valine, leucine and isoleucine biosynthesis
Organism: Gardnerella vaginalis
3 reactions and 3 genes.
The model file names no subsystems; reactions are grouped by the subsystem or pathway that their identifiers have in BiGG, VMH, KEGG or MetaCyc, so a group may be only a fragment of its pathway.
The model names genes by KEGG entries, such as gvg:HMPREF0421_20798. These are probably homologs, not this organism's own genes.

- Pyruvate + L-Valine <=> 3-Methyl-2-oxobutanoate + L-Alanine in the cytosol. Valine--Pyruvate Aminotransferase (EC 2.6.1.66), encoded by gvg:HMPREF0421_20798 or gvh:HMPREF9231_0108.
- Pyruvate + H+ + 2-Oxobutyrate <=> CO2 + 2-Aceto-2-hydroxybutanoate in the cytosol. Acetolactate Synthase (EC 2.2.1.6), encoded by gvg:HMPREF0421_20896.
- 2 Pyruvate + H+ => CO2 + (2S)-2-hydroxy-2-methyl-3-oxobutanoate in the cytosol. (S)-2-acetolactate pyruvate-lyase (carboxylating) (EC 2.2.1.6, 4.1.3.18), encoded by gvg:HMPREF0421_20896.